Pyrimidine catabolism in an organism or community that the file does not name
Subsystem of SRR9220656.asm1 (Gibbons-Lab/2021_microbiome_course_data), a genome-scale metabolic model of an organism or community that the file does not name. It holds 4 reactions and 3 genes.
The model file names no subsystems; reactions are grouped by the subsystem or pathway that their identifiers have in BiGG, VMH, KEGG or MetaCyc, so a group may be only a fragment of its pathway.

1. Dihydropyrimidinase (5,6-dihydrouracil), EC 3.5.2.2
   5,6-dihydrouracil + H2O -> N-Carbamoyl-beta-alanine + H+  (cytosol)
   Genes: k141_125_112

2. Dihydropyrimidinase (dihydrothymine), EC 3.5.2.2
   5,6-Dihydrothymine + H2O -> 3-Ureidoisobutyrate + H+  (cytosol)
   Genes: k141_125_112

3. Dihydrouracil dehydrogenase (NADP), EC 1.3.1.2
   5,6-dihydrouracil + NADP+ <-> H+ + NADPH + Uracil  (cytosol)
   Genes: k141_116_104 or (k141_116_104 and k141_198_196)

4. Dihydrothymin dehydrogenase (NADP), EC 1.3.1.2
   5,6-Dihydrothymine + NADP+ <-> H+ + NADPH + Thymine  (cytosol)
   Genes: k141_116_104 or (k141_116_104 and k141_198_196)